One subsystem of SRR9222356.asm1 (Gibbons-Lab/2021_microbiome_course_data), a genome-scale metabolic model of an organism or community that the file does not name: 7 reactions and 8 genes.
The model file names no subsystems; reactions are grouped by the subsystem or pathway that their identifiers have in BiGG, VMH, KEGG or MetaCyc, so a group may be only a fragment of its pathway.

1. Galactose-6-phosphate isomerase
   D-Galactose 6-phosphate <=> D-Tagatose 6-phosphate  (cytosol)
   Genes: k79_124_5

2. CT6PT
   CTP + D-Tagatose 6-phosphate => CDP + H+ + D-Tagatose 1,6-biphosphate  (cytosol)
   Genes: k79_75_84

3. IT6PT
   ITP + D-Tagatose 6-phosphate => H+ + IDP + D-Tagatose 1,6-biphosphate  (cytosol)
   Genes: k79_121_31 or k79_124_29

4. UT6PT
   D-Tagatose 6-phosphate + UTP => H+ + D-Tagatose 1,6-biphosphate + UDP  (cytosol)
   Genes: k79_75_84

5. Aldose 1-epimerase (galactose), EC 5.1.3.3
   Beta D-Galactose => D-Galactose  (cytosol)
   Genes: k79_56_52 or k79_71_8

6. Galactose 1 phosphate uridylyltransferase, EC 2.7.7.10, 2.7.7.64
   Alpha-D-Galactose 1-phosphate + H+ + UTP <=> Diphosphate + UDPgalactose  (cytosol)
   Genes: k79_56_49

7. Raffinose galactohydrolase, EC 3.2.1.22
   H2O + Raffinose => D-Galactose + Sucrose  (cytosol)
   Genes: k79_55_15

Genes: k79_75_84, k79_124_5, k79_56_52, k79_71_8, k79_56_49, k79_121_31, k79_124_29, k79_55_15

Subsystem: Galactose metabolism